One subsystem of AGORA2 Helicobacter pylori P12, a genome-scale metabolic model of Helicobacter pylori P12, version 2.01: 8 reactions and 7 genes.
Reactions are grouped by the subsystem they have in other AGORA2 strains.

- L-alanine + proton + Pimeloyl-CoA <=> 8-Amino-7-oxononanoate + Carbon dioxide + Coenzyme A in the cytoplasm. 8-amino-7-oxononanoate synthase (EC 2.3.1.47), no gene assigned. MetaNetX MNXR733.
- 8-Amino-7-oxononanoate + S-Adenosyl-L-methionine <=> S-Adenosyl-4-methylthio-2-oxobutanoate + 7,8-Diaminononanoate in the cytoplasm. adenosylmethionine-8-amino-7-oxononanoate transaminase (EC 2.6.1.62), encoded by 570508.6.1018.peg. MetaNetX MNXR700.
- ATP + Carbon dioxide + 7,8-Diaminononanoate => ADP + Dethiobiotin + 3 proton + hydrogenphosphate in the cytoplasm. dethiobiotin synthase (EC 6.3.3.3), encoded by 570508.6.28.peg. MetaNetX MNXR1455.
- S-Adenosyl-L-methionine + Dethiobiotin + Sulfur => Biotin + 5-Deoxyadenosine + proton + L-methionine in the cytoplasm. Biotin synthase (EC 2.8.1.6), encoded by 570508.6.1451.peg. MetaNetX MNXR81823.
- d-biotin d-sulfoxide + proton + Nicotinamide adenine dinucleotide - reduced => Biotin + Water + Nicotinamide adenine dinucleotide in the cytoplasm. Biotin sulfoxide reductase (EC 1.-.-.-), encoded by HPP12_RS05150 or WP_000028251.1. MetaNetX MNXR26767.
- d-biotin d-sulfoxide + proton + Nicotinamide adenine dinucleotide phosphate - reduced => Biotin + Water + Nicotinamide adenine dinucleotide phosphate in the cytoplasm. Biotin sulfoxide reductase (EC 1.-.-.-), encoded by HPP12_RS05150 or WP_000028251.1. MetaNetX MNXR26768.
- Holocarboxylase (biotin covalent bound to Lys residue of apoC) + ATP + Bicarbonate => ADP + Carboxybiotin-carboxyl-carrier protein + proton + hydrogenphosphate in the cytoplasm. biotin-carboxyl-carrier-protein:carbon-dioxide ligase (ADP-forming), encoded by HPP12_RS05330 and unknown genes.
- S-Adenosyl-L-methionine + Malonyl-CoA => S-Adenosyl-L-homocysteine + Malonyl-CoA methyl ester in the cytoplasm. Malonyl-CoA methyltransferase BioC (EC 2.1.1.197), encoded by 570508.6.1285.peg.

Subsystem: Biotin metabolism